Nucleotide interconversion in Escherichia coli KTE117
Subsystem of AGORA2 Escherichia coli KTE117, a genome-scale metabolic model of Escherichia coli KTE117, version 2.01. It holds 86 reactions and 75 genes.

1. 2,3-Cyclic UMP 3-nucleotidohydrolase (23PDE2), EC 3.1.4.16
   2,3-cyclic UMP(1-) + H2O → 3-UMP(2-) + H+  (cytosol)
   Genes: WIG_RS01095
   MetaNetX MNXR34

2. 2,3-Cyclic CMP 3-nucleotidohydrolase (23PDE4), EC 3.1.4.16
   2,3-Cyclic CMP + H2O → 3-cmp + H+  (cytosol)
   Genes: WIG_RS01095
   MetaNetX MNXR35

3. 2,3-Cyclic AMP 3-nucleotidohydrolase (23PDE7), EC 3.1.4.16
   2,3-Cyclic AMP + H2O → 3-AMP(2-) + H+  (cytosol)
   Genes: WIG_RS01095
   MetaNetX MNXR36

4. 2,3-Cyclic GMP 3-nucleotidohydrolase (23PDE9), EC 3.1.4.16
   2,3-Cyclic GMP + H2O → 3-GMP + H+  (cytosol)
   Genes: WIG_RS01095
   MetaNetX MNXR37

5. Adenylate Kinase (ADK1), EC 2.7.4.3
   AMP + ATP ⇌ 2 ADP  (cytosol)
   Genes: 1169378.3.513_17.peg
   Rhea 12976; KEGG R00127; MetaNetX MNXR95450

6. Adentylate Kinase (GTP) (ADK3), EC 2.7.4.10, 2.7.4.4
   AMP + GTP ⇌ ADP + GDP  (cytosol)
   Genes: 1169378.3.513_17.peg
   MetaNetX MNXR95452

7. Adenylate Cyclase (ADNCYC), EC 4.6.1.1
   ATP → 3,5-cyclic AMP(1-) + Diphosphate  (cytosol)
   Genes: (WIG_RS06725 or WP_000281680.1 or WIG_RS03155) or (WP_000281680.1 or WIG_RS06725 or WIG_RS03155)
   Rhea 15392; KEGG R00089; MetaNetX MNXR95444

8. 3, 5-Cyclic-Nucleotide Phosphodiesterase (PDE1), EC 3.1.4.17, 3.1.4.53
   3,5-cyclic AMP(1-) + H2O → AMP + H+  (cytosol)
   Genes: WIG_RS06805
   Rhea 25280; KEGG R00191; MetaNetX MNXR95886

9. ADPribose Diphosphatase (ADPRDP), EC 3.6.1.13
   ADPribose + H2O → AMP + 2 H+ + alpha-D-Ribose 5-phosphate  (cytosol)
   Genes: WP_000917117.1 or WIG_RS06795
   MetaNetX MNXR95480

10. AMP nucleosidase (AMPN), EC 3.2.2.4
   AMP + H2O → Adenine + alpha-D-Ribose 5-phosphate  (cytosol)
   Genes: WIG_RS11870 or WP_001060231.1
   MetaNetX MNXR68363

11. adenine deaminase (ADD), EC 3.5.4.2
   Adenine + H2O + H+ → Hypoxanthine + Ammonium  (cytosol)
   Genes: WIG_RS03795 or WP_001614142.1
   Rhea 23691; KEGG R01244; MetaNetX MNXR95443

12. hypoxanthine dehydrogenase (HXAND), EC 1.17.1.4
   H2O + Hypoxanthine + NAD+ → H+ + NADH + Xanthine  (cytosol)
   Genes: WIG_RS20535 or WIG_RS07725 or WIG_RS07720 or WIG_RS07715
   Rhea 24673; KEGG R01768; MetaNetX MNXR100747

13. Purine-Nucleoside Phosphorylase (Xanthosine) (PUNP7), EC 2.4.2.-, 2.4.2.1
   phosphate + xanthosine ⇌ alpha-D-Ribose 1-phosphate + Xanthine  (cytosol)
   Genes: WIG_RS21925 or WIG_RS09880 or (WP_000224879.1 or WP_001613559.1)
   Rhea 27641; KEGG R02297; MetaNetX MNXR103349

14. Purine-Nucleoside Phosphorylase (Adenosine) (PUNP1), EC 2.4.2.1
   Adenosine + phosphate ⇌ Adenine + alpha-D-Ribose 1-phosphate  (cytosol)
   Genes: WIG_RS21925 or WIG_RS09880 or (WP_000224879.1 or WP_001613559.1)
   Rhea 27645; KEGG R01561; MetaNetX MNXR103343

15. Ap4A hydrolase (AP4AH), EC 3.6.1.41
   P(1),P(4)-bis(5-adenosyl) tetraphosphate(4-) + H2O → 2 ADP + 2 H+  (cytosol)
   Genes: WIG_RS21595
   MetaNetX MNXR734

16. 3, 5-Bisphosphate Nucleotidase (BPNT), EC 3.1.3.7, 3.1.3.97
   H2O + adenosine 3,5-bismonophosphate(4-) → AMP + phosphate  (cytosol)
   Genes: WIG_RS01090
   Rhea 10043; KEGG R00188; MetaNetX MNXR96321

17. 3,5-Cyclic-nucleotide 5-nucleotidohydrolase (CNNH)
   3,5-Cyclic nucleotide + H2O ⇌ Nucleoside 5-phosphate  (cytosol)
   Genes: WIG_RS06805

18. ATPcytidine 5-Phosphotransferase (CYTDK1), EC 2.7.1.213, 2.7.1.48
   ATP + Cytidine → ADP + CMP + H+  (cytosol)
   Genes: WIG_RS11440 or WP_001295424.1 or (WIG_RS08090 or WP_000808388.1)
   Rhea 24677; KEGG R00513; MetaNetX MNXR97041

19. cytidine kinase (GTP) (CYTDK2), EC 2.7.1.213, 2.7.1.48
   Cytidine + GTP → CMP + GDP + H+  (cytosol)
   Genes: WIG_RS11440 or WP_001295424.1 or (WP_000808388.1 or WIG_RS08090)
   Rhea 28165; KEGG R00517; MetaNetX MNXR97042

20. Cytidylate Kinase (CMP) (CYTK1), EC 2.7.4.14, 2.7.4.25
   ATP + CMP ⇌ ADP + CDP  (cytosol)
   Genes: WP_000125016.1 or WIG_RS17370
   Rhea 11603; KEGG R00512; MetaNetX MNXR97047

21. adenylate kinase (CTP) (ADK5)
   AMP + CTP ⇌ ADP + CDP  (cytosol)
   Genes: 1169378.3.513_17.peg

22. Nucleoside-Diphosphate Kinase (ATP:CDP) (NDPK3), EC 2.7.4.6
   ATP + CDP ⇌ ADP + CTP  (cytosol)
   Genes: WIG_RS09355 or WP_001613600.1
   Rhea 25240; KEGG R00570; MetaNetX MNXR101936

23. dCTP deaminase (DCTPD2), EC 3.5.4.13
   CTP + H2O + H+ → Ammonium + UTP  (cytosol)
   Genes: WP_001234767.1 or WIG_RS11445
   MetaNetX MNXR82167

24. CTP Synthase (NH3) (CTPS1), EC 6.3.4.2
   ATP + Ammonium + UTP → ADP + CTP + 2 H+ + phosphate  (cytosol)
   Genes: WIG_RS08195 or (WP_000207683.1 or WIG_RS06170)
   Rhea 16600; KEGG R00571; MetaNetX MNXR96944

25. ribonucleoside-triphosphate reductase (CTP) (RNTR3), EC 1.17.4.2
   CTP + Reduced thioredoxin → dCTP + H2O + Oxidized thioredoxin  (cytosol)
   Genes: WIG_RS00985
   KEGG R02022; MetaNetX MNXR104076

26. adenylate kinase (dCTP) (ADK8)
   AMP + dCTP ⇌ ADP + dCDP  (cytosol)
   Genes: 1169378.3.513_17.peg

27. Cytidylate Kinase (dCMP) (CYTK2), EC 2.7.4.13, 2.7.4.14, 2.7.4.25
   ATP + dCMP ⇌ ADP + dCDP  (cytosol)
   Genes: WP_000125016.1 or WIG_RS17370
   Rhea 25097; KEGG R01665; MetaNetX MNXR97053

28. Nucleoside-Diphosphate Kinase (ATP:dCDP) (NDPK7), EC 2.7.4.6
   ATP + dCDP ⇌ ADP + dCTP  (cytosol)
   Genes: WIG_RS09355 or WP_001613600.1
   Rhea 27681; KEGG R02326; MetaNetX MNXR101939

29. dCTP deaminase (DCTPD), EC 3.5.4.13
   dCTP + H2O + H+ → dUTP + Ammonium  (cytosol)
   Genes: WIG_RS11445 or WP_001234767.1
   Rhea 22683; KEGG R02325; MetaNetX MNXR97201

30. adenylate kinase (dUTP) (ADK11)
   AMP + dUTP ⇌ ADP + dUDP  (cytosol)
   Genes: 1169378.3.513_17.peg

31. Nucleoside-Diphosphate Kinase (ATP:dUDP) (NDPK6), EC 2.7.4.6
   ATP + dUDP ⇌ ADP + dUTP  (cytosol)
   Genes: WIG_RS09355 or WP_001613600.1
   Rhea 28585; KEGG R02331; MetaNetX MNXR101938

32. ATP:dUMP Phosphotransferase (URIDK3), EC 3.2.1.18
   ATP + dUMP ⇌ ADP + dUDP  (cytosol)
   Genes: WIG_RS01695 or WP_001295237.1 or WIG_RS03885
   MetaNetX MNXR70065

33. UTPcytidine 5-phosphotransferase (CYTDK4), EC 2.7.1.48
   Cytidine + UTP → CMP + H+ + UDP  (cytosol)
   Genes: WIG_RS11440 or WP_001295424.1 or (WIG_RS08090 or WP_000808388.1)
   MetaNetX MNXR73672

34. Nucleoside-Diphosphate Kinase (ATP:UDP) (NDPK2), EC 2.7.4.6
   ATP + UDP ⇌ ADP + UTP  (cytosol)
   Genes: 1169378.3.2654_16.peg
   Rhea 25101; KEGG R00156; MetaNetX MNXR101935

35. ribonucleoside-triphosphate reductase (UTP) (RNTR4), EC 1.17.4.2
   Reduced thioredoxin + UTP → dUTP + H2O + Oxidized thioredoxin  (cytosol)
   Genes: WIG_RS00985
   KEGG R02023; MetaNetX MNXR104079

36. Uridine triphosphate:AMP phosphotransferase (UTPATPT), EC 2.7.4.10
   AMP + UTP ⇌ ADP + UDP  (cytosol)
   Genes: 1169378.3.513_17.peg
   MetaNetX MNXR73615

37. Ribonucleoside-Diphosphate Reductase (CDP) (RNDR3), EC 1.17.4.1
   CDP + Reduced thioredoxin → dCDP + H2O + Oxidized thioredoxin  (cytosol)
   Genes: (WIG_RS10660 or WIG_RS24825) or (WIG_RS08710 and WIG_RS08715 and WIG_RS08705) or WIG_RS10665
   KEGG R02024; MetaNetX MNXR104064

38. Deoxyguanylate Kinase (dGMP:ATP) (DGK1), EC 2.7.4.12, 2.7.4.13, 2.7.4.8
   ATP + dGMP ⇌ ADP + dGDP  (cytosol)
   Genes: (WIG_RS01695 or WIG_RS03885 or WP_001295237.1) or (WIG_RS01695 or WIG_RS03885 or WP_001295237.1)
   Rhea 12700; KEGG R02090; MetaNetX MNXR97320

39. adenylate kinase (dGTP) (ADK9)
   AMP + dGTP ⇌ ADP + dGDP  (cytosol)
   Genes: 1169378.3.513_17.peg

40. Nucleoside-Diphosphate Kinase (ATP:dGDP) (NDPK5), EC 2.7.4.6
   ATP + dGDP ⇌ ADP + dGTP  (cytosol)
   Genes: WIG_RS09355 or WP_001613600.1
   Rhea 27693; KEGG R01857; MetaNetX MNXR96118

41. Nucleoside triphosphate tripolyhydrolase (NTPTP1), EC 3.1.5.1
   dGTP + H2O → Deoxyguanosine + triphosphate(5-)  (cytosol)
   Genes: WP_001612375.1
   MetaNetX MNXR69563

42. adenylate kinase (Inorganic triphosphate) (ADK2), EC 2.7.4.3
   AMP + triphosphate(5-) ⇌ ADP + Diphosphate  (cytosol)
   Genes: WP_001220233.1 or WIG_RS19600
   MetaNetX MNXR480

43. Deoxyuridine Kinase (ATP:Deoxyuridine) (DURIK1), EC 2.7.1.145, 2.7.1.21
   ATP + Deoxyuridine → ADP + dUMP + H+  (cytosol)
   Genes: (WP_000068079.1 or WIG_RS15895) or WP_001173673.1
   Rhea 28209; KEGG R02099; MetaNetX MNXR97817

44. Thymidylate Synthase (TMDS), EC 2.1.1.45
   dUMP + 5,10-Methylenetetrahydrofolate → 7,8-Dihydrofolate + dTMP  (cytosol)
   Genes: 1169378.3.2942_20.peg
   KEGG R02101; MetaNetX MNXR104889

45. DTMP Kinase (DTMPK), EC 2.7.4.12, 2.7.4.13, 2.7.4.9
   ATP + dTMP → ADP + dTDP  (cytosol)
   Genes: WIG_RS16500 or WP_001257000.1
   Rhea 13520; KEGG R02094; MetaNetX MNXR97804

46. adenylate kinase (dTTP) (ADK10)
   AMP + dTTP ⇌ ADP + dTDP  (cytosol)
   Genes: 1169378.3.513_17.peg

47. Nucleoside-Diphosphate Kinase (ATP:dTDP) (NDPK4), EC 2.7.4.6
   ATP + dTDP ⇌ ADP + dTTP  (cytosol)
   Genes: WIG_RS09355 or WP_001613600.1
   Rhea 27685; KEGG R02093; MetaNetX MNXR101937

48. Deoxyuridine Phosphorylase (DURIPP), EC 2.4.2.1, 2.4.2.2, 2.4.2.3, 2.4.2.4
   Deoxyuridine + phosphate ⇌ 2-Deoxy-D-ribose 1-phosphate + uracil  (cytosol)
   Genes: WIG_RS21925 or (WP_001613559.1 or WP_000224879.1)
   Rhea 22827; KEGG R02484; MetaNetX MNXR97818

49. guanosine-5-triphosphate,3-diphosphate diphosphatase (GTPDPDP), EC 3.6.1.40
   Guanosine 3-diphosphate 5-triphosphate + H2O → H+ + phosphate + Guanosine 3,5-bis(diphosphate)  (cytosol)
   Genes: WIG_RS03295 or WP_001612063.1
   MetaNetX MNXR69191

50. guanosine-3,5-bis(diphosphate) 3-diphosphatase (PPGPPDP), EC 3.1.7.2
   H2O + Guanosine 3,5-bis(diphosphate) → GDP + Diphosphate  (cytosol)
   Genes: WIG_RS08185 or WIG_RS03875
   MetaNetX MNXR69771

51. Inosine hydrolase (INSH), EC 3.2.2.8
   H2O + Inosine → Hypoxanthine + D-ribose  (cytosol)
   Genes: WIG_RS21690 or WIG_RS10990
   MetaNetX MNXR69281

52. Nucleoside-Diphosphate Kinase (ATP:GDP) (NDPK1), EC 2.7.4.6
   ATP + GDP ⇌ ADP + GTP  (cytosol)
   Genes: WIG_RS09355 or WP_001613600.1
   Rhea 27689; KEGG R00330; MetaNetX MNXR96119

53. Nucleoside-Diphosphate Kinase (ATP:DIDP) (NDPK10), EC 2.7.4.6
   ATP + dIDP ⇌ ADP + dITP(4-)  (cytosol)
   Genes: WP_001613600.1
   Rhea 30942; KEGG R03530; MetaNetX MNXR101934

54. ATP:nucleoside-phosphate phosphotransferase (NPPH)
   ATP + Nucleoside phosphate ⇌ ADP + Nucleoside diphosphate  (cytosol)
   Genes: WIG_RS01695 or WIG_RS03885 or WP_001295237.1

55. 5-Nucleotidase (dAMP) (NTD6), EC 3.1.3.5, 3.1.3.89
   dAMP(2-) + H2O → 2-deoxyadenosine + phosphate  (cytosol)
   Genes: WIG_RS19570
   Rhea 29374; KEGG R02088; MetaNetX MNXR102036

56. Deoxyadenosine Deaminase (DADA), EC 3.5.4.4
   2-deoxyadenosine + H2O + H+ → Deoxyinosine + Ammonium  (cytosol)
   Genes: WP_001613156.1 or WIG_RS13600
   Rhea 28193; KEGG R02556; MetaNetX MNXR97076

57. 5-Nucleotidase (AMP) (NTD7), EC 3.1.3.5
   AMP + H2O → Adenosine + phosphate  (cytosol)
   Genes: WIG_RS19570
   Rhea 29378; KEGG R00183; MetaNetX MNXR102037

58. Adenosine Kinase (ADNK1), EC 2.7.1.20, 2.7.1.74
   Adenosine + ATP → ADP + AMP + H+  (cytosol)
   Genes: WP_001269520.1 or WIG_RS21340
   Rhea 20827; KEGG R00185; MetaNetX MNXR95456

59. 5-Nucleotidase (dGMP) (NTD8), EC 3.1.3.5, 3.1.3.89
   dGMP + H2O → Deoxyguanosine + phosphate  (cytosol)
   Genes: WIG_RS19570
   Rhea 29382; KEGG R01968; MetaNetX MNXR102038

60. 3, 5-Cyclic-Nucleotide Phosphodiesterase (PDE4), EC 3.1.4.17, 3.1.4.35
   3,5-cyclic GMP(1-) + H2O → GMP + H+  (cytosol)
   Genes: WIG_RS06805
   Rhea 16960; KEGG R01234; MetaNetX MNXR100078

61. Guanylate Kinase (GMP:ATP) (GK1), EC 2.7.4.8
   ATP + GMP ⇌ ADP + GDP  (cytosol)
   Genes: (WIG_RS01695 or WIG_RS03885 or WP_001295237.1) or (WIG_RS01695 or WP_001295237.1 or WIG_RS03885)
   Rhea 20783; KEGG R00332; MetaNetX MNXR100144

62. guanylate kinase (GMPdATP) (GK2), EC 2.7.4.8
   dATP + GMP ⇌ dADP + GDP  (cytosol)
   Genes: WIG_RS01695 or WIG_RS03885 or WP_001295237.1
   MetaNetX MNXR69139

63. adenylate kinase (dATP) (ADK7)
   AMP + dATP ⇌ ADP + dADP  (cytosol)
   Genes: 1169378.3.513_17.peg

64. Nucleoside-Diphosphate Kinase (ATP:dADP) (NDPK8), EC 2.7.4.6
   ATP + dADP ⇌ ADP + dATP  (cytosol)
   Genes: WIG_RS09355 or WP_001613600.1
   Rhea 27677; KEGG R01137; MetaNetX MNXR101940

65. ATP:AMP Phosphotransferase Ec:2.7.4.11 (r0345)
   ATP + dAMP(2-) ⇌ ADP + dADP  (cytosol)
   Genes: WIG_RS19600 or WP_001220233.1
   MetaNetX MNXR68634

66. GMP Reductase (GMPR), EC 1.7.1.7
   GMP + 2 H+ + NADPH → IMP + NADP+ + Ammonium  (cytosol)
   Genes: 1169378.3.138.peg
   Rhea 17188; KEGG R01134; MetaNetX MNXR100382

67. Adenylosuccinate Synthase (ADSS), EC 6.3.4.4
   L-aspartate + GTP + IMP → N6-(1,2-Dicarboxyethyl)-AMP + GDP + 2 H+ + phosphate  (cytosol)
   Genes: 1169378.3.4338.peg
   Rhea 15756; KEGG R01135; MetaNetX MNXR95495

68. IMP Dehydrogenase (IMPD), EC 1.1.1.205
   H2O + IMP + NAD+ → H+ + NADH + Xanthosine 5-phosphate  (cytosol)
   Genes: 1169378.3.2642_19.peg
   Rhea 11711; KEGG R01130; MetaNetX MNXR100830

69. GMP Synthase (GMPS2), EC 6.3.5.2
   ATP + L-glutamine + H2O + Xanthosine 5-phosphate → AMP + L-glutamate + GMP + 2 H+ + Diphosphate  (cytosol)
   Genes: 1169378.3.2643_17.peg
   Rhea 11683; KEGG R01231; MetaNetX MNXR100384

70. 5-Nucleotidase (GMP) (NTD9), EC 3.1.3.5
   GMP + H2O → Guanosine + phosphate  (cytosol)
   Genes: WIG_RS19570
   Rhea 27717; KEGG R01227; MetaNetX MNXR100381

71. Guanosine ribohydrolase (GNNUC), EC 3.2.2.1
   Guanosine + H2O → Guanine + D-ribose  (cytosol)
   Genes: WIG_RS10990 or WIG_RS21690
   MetaNetX MNXR69180

72. guanosine kinase (GSNK), EC 2.7.1.73
   ATP + Guanosine → ADP + GMP + H+  (cytosol)
   Genes: WIG_RS19585
   MetaNetX MNXR2817

73. Guanosine Aminohydrolase (r1384), EC 3.5.4.15
   Guanosine + H2O + H+ ⇌ Ammonium + xanthosine  (cytosol)
   Genes: WIG_RS11635
   KEGG R02145; MetaNetX MNXR105466

74. Xanthosine hydrolase (XTSNH), EC 3.2.2.8
   H2O + xanthosine → D-ribose + Xanthine  (cytosol)
   Genes: WIG_RS10990 or WIG_RS21690
   MetaNetX MNXR70077

75. 5-Nucleotidase (XMP) (NTD10), EC 3.1.3.5
   H2O + Xanthosine 5-phosphate → phosphate + xanthosine  (cytosol)
   Genes: WIG_RS19570
   Rhea 28533; KEGG R02719; MetaNetX MNXR102029

76. Ribonucleoside-Diphosphate Reductase (ADP) (RNDR1), EC 1.17.4.1
   ADP + Reduced thioredoxin → dADP + H2O + Oxidized thioredoxin  (cytosol)
   Genes: (WIG_RS10660 or WIG_RS24825) or (WIG_RS08710 and WIG_RS08715 and WIG_RS08705) or WIG_RS10665
   KEGG R02017; MetaNetX MNXR104060

77. Ribonucleoside-Diphosphate Reductase (GDP) (RNDR2), EC 1.17.4.1
   GDP + Reduced thioredoxin → dGDP + H2O + Oxidized thioredoxin  (cytosol)
   Genes: (WIG_RS10660 or WIG_RS24825) or (WIG_RS08715 and WIG_RS08705 and WIG_RS08710) or WIG_RS10665
   KEGG R02019; MetaNetX MNXR104062

78. Ribonucleoside-Diphosphate Reductase (UDP) (RNDR4), EC 1.17.4.1
   Reduced thioredoxin + UDP → dUDP + H2O + Oxidized thioredoxin  (cytosol)
   Genes: (WIG_RS10660 or WIG_RS24825) or (WIG_RS08705 and WIG_RS08715 and WIG_RS08710) or WIG_RS10665
   KEGG R02018; MetaNetX MNXR104066

79. ribonucleoside-triphosphate reductase (ATP) (RNTR1), EC 1.17.4.2
   ATP + Reduced thioredoxin → dATP + H2O + Oxidized thioredoxin  (cytosol)
   Genes: WIG_RS00985
   KEGG R02014; MetaNetX MNXR104070

80. ribonucleoside-triphosphate reductase (GTP) (RNTR2), EC 1.17.4.2
   GTP + Reduced thioredoxin → dGTP + H2O + Oxidized thioredoxin  (cytosol)
   Genes: WIG_RS00985
   KEGG R02020; MetaNetX MNXR104073

81. Sulfate Adenylyltransferase (SADT), EC 2.7.7.4
   ATP + H+ + sulfate → 5-adenylyl sulfate(2-) + Diphosphate  (cytosol)
   Genes: 1169378.3.2872_9.peg or 1169378.3.2873_10.peg
   KEGG R00529; MetaNetX MNXR104240

82. Adenylyl-Sulfate Kinase (ADSK), EC 2.7.1.25
   5-adenylyl sulfate(2-) + ATP → ADP + H+ + Phosphoadenosine phosphosulfate  (cytosol)
   Genes: 1169378.3.2871.peg
   Rhea 24155; KEGG R00509; MetaNetX MNXR95159

83. Thymidine Kinase (ATP:Thymidine) (TMDK1), EC 2.7.1.145, 2.7.1.21
   ATP + Thymidine → ADP + dTMP + H+  (cytosol)
   Genes: (WP_000068079.1 or WIG_RS15895) or WP_001173673.1
   KEGG R01567; MetaNetX MNXR104885

84. UMP Kinase (UMPK), EC 2.7.4.14, 2.7.4.22, 2.7.4.4
   ATP + UMP ⇌ ADP + UDP  (cytosol)
   Genes: (WIG_RS19600 or WP_001220233.1) or (WP_001295237.1 or WIG_RS03885 or WIG_RS01695)
   KEGG R00158; MetaNetX MNXR105118

85. ITPcytidine 5-phosphotransferase (CYTDK3), EC 2.7.4.14
   Cytidine + ITP(3-) → CMP + H+ + IDP(3-)  (cytosol)
   Genes: (WP_000125016.1 or WIG_RS17370) or (WIG_RS08090 or WP_000808388.1)
   MetaNetX MNXR73711

86. Nucleoside-Diphosphate Kinase (ATP:IDP) (NDPK9), EC 2.7.4.6
   ATP + IDP(3-) ⇌ ADP + ITP(3-)  (cytosol)
   Genes: WIG_RS09355 or WP_001613600.1
   Rhea 30350; KEGG R00722; MetaNetX MNXR101941

Genes: WIG_RS01095, WIG_RS03795, WP_001614142.1, 1169378.3.513_17.peg, WP_001220233.1, WIG_RS19600, WIG_RS06725, WP_000281680.1, WIG_RS03155, WP_001269520.1, WIG_RS21340, WP_000917117.1, WIG_RS06795, 1169378.3.2871.peg, 1169378.3.4338.peg, WIG_RS11870, WP_001060231.1, WIG_RS21595, WIG_RS01090, WIG_RS06805, WIG_RS08195, WP_000207683.1, WIG_RS06170, WIG_RS11440, WP_001295424.1, WIG_RS08090, WP_000808388.1, WP_000125016.1, WIG_RS17370, WP_001613156.1, WIG_RS13600, WIG_RS11445, WP_001234767.1, WIG_RS01695, WIG_RS03885, WP_001295237.1, WIG_RS16500, WP_001257000.1, WP_000068079.1, WIG_RS15895, WP_001173673.1, WIG_RS21925, WP_001613559.1, WP_000224879.1, 1169378.3.138.peg, 1169378.3.2643_17.peg, WIG_RS10990, WIG_RS21690, WIG_RS19585, WIG_RS03295, WP_001612063.1, WIG_RS20535, WIG_RS07725, WIG_RS07720, WIG_RS07715, 1169378.3.2642_19.peg, WIG_RS09355, WP_001613600.1, 1169378.3.2654_16.peg, WIG_RS19570, WP_001612375.1, WIG_RS08185, WIG_RS03875, WIG_RS09880, WIG_RS10660, WIG_RS24825, WIG_RS08710, WIG_RS08715, WIG_RS08705, WIG_RS10665, WIG_RS00985, 1169378.3.2872_9.peg, 1169378.3.2873_10.peg, 1169378.3.2942_20.peg, WIG_RS11635